1502.338 (emmamglass/PATHGENN): Glycolysis / Gluconeogenesis
Organism: Clostridium perfringens
25 reactions and 39 genes.
The model file names no subsystems; reactions are grouped by the subsystem or pathway that their identifiers have in BiGG, VMH, KEGG or MetaCyc, so a group may be only a fragment of its pathway.
Identifiers like cbe:Cbei_4565 are KEGG genes, often of other species, which seem to stand in for this genome's matching genes.

reaction | equation | compartment | EC | gene rule | PMID
rxn38359_c: ATP:alpha-D-glucose 6-phosphotransferase | ALPHA-D-GLUCOSE + ATP ⇌ 6-O-phosphonato-alpha-D-glucopyranose + ADP + H+ | cytosol | 2.7.1.1, 2.7.1.2 | cbe:Cbei_4565 or upv:EJN92_03410 or cpe:CPE0081 or bce:BC0441 or myl:C3E77_01360 | -
rxn38399_c: RXN-6182 | 6-O-phosphonato-alpha-D-glucopyranose ⇌ 6-O-phosphonato-beta-D-fructofuranose | cytosol | 5.3.1.9 | cpe:CPE2267 or bcw:Q7M_741 | -
rxn38004_c: 6-phosphofructokinase | ATP + 6-O-phosphonato-beta-D-fructofuranose ⇌ ADP + H+ + 1,6-di-O-phosphonato-beta-D-fructofuranose | cytosol | 2.7.1.11 | cpr:CPR_1446 or cpe:CPE0361 or cpe:CPE1185 | -
rxn38097_c: 1,6-Diphosphofructose aldolase | 1,6-di-O-phosphonato-beta-D-fructofuranose ⇌ Glycerone-phosphate + Glyceraldehyde3-phosphate | cytosol | 4.1.2.13 | cpe:CPE0086 or cpe:CPE1350 | -
rxn33035_c: Triosephosphate Isomerase | Glyceraldehyde3-phosphate ⇌ Glycerone-phosphate | cytosol | 5.3.1.1 | cpe:CPE1302 | -
rxn00779_c: D-glyceraldehyde 3-phosphate:NADP+ oxidoreductase | H2O + NADP + Glyceraldehyde3-phosphate ⇌ NADPH + 2 H+ + 3-Phosphoglycerate | cytosol | 1.2.1.9 | cpe:CPE2438 or cpf:CPF_2748 | -
rxn38257_c: 3-PGK | 3-Phosphoglycerate + ATP ⇌ 1,3-Bisphospho-D-glycerate + ADP | cytosol | 2.7.2.3 | dsd:GD606_04755 or cpe:CPE1303 | -
rxn38113_c: 3-phosphoglyceraldehyde dehydrogenase | NAD + Phosphate + Glyceraldehyde3-phosphate ⇌ NADH + H+ + 1,3-Bisphospho-D-glycerate | cytosol | 1.2.1.12, 1.2.1.59 | cpe:CPE1304 | -
rxn35234_c: 2-Phospho-D-glycerate 2,3-phosphomutase | 3-Phosphoglycerate ⇌ 2-Phospho-D-glycerate | cytosol | 5.4.2.1, 5.4.2.11, 5.4.2.12 | cbz:Cbs_3168 or cpe:CPE1301 | -
rxn37953_c: 14-3-2-protein | 2-Phospho-D-glycerate ⇌ H2O + Phosphoenolpyruvate | cytosol | 4.2.1.11 | cpf:CPF_1505 | -
rxn35242_c: ATP:pyruvate 2-O-phosphotransferase | ADP + Phosphoenolpyruvate + H+ ⇌ ATP + Pyruvate | cytosol | 2.7.1.40 | cpf:CPF_2404 or cpe:CPE1025 or cpe:CPE0362 | -
rxn35453_c: pyruvate synthase | CoA + Pyruvate + 2 Oxidizedferredoxin ⇌ CO2 + Acetyl-CoA + H+ + 2 Reducedferredoxin | cytosol | 1.2.7.-, 1.2.7.1 | cpf:CPF_2318 | -
rxn34240_c: (S)-Lactate:NAD+ oxidoreductase | NAD + L-Lactate ⇌ NADH + Pyruvate + H+ | cytosol | 1.1.1.27 | cpe:CPE0103 | -
rxn15363_c: Protein-N(pai)-phosphohistidine:sugar N(pai)-phosphotransferase | Protein N-pros-phosphohistidine + ALPHA-D-GLUCOSE ⇌ Protein histidine + 6-O-phosphonato-alpha-D-glucopyranose | cytosol | 2.7.1.69 | cpf:CPF_0070 or cpe:CPE2157 | -
rxn06678_c: Protein-N(pai)-phosphohistidine:sugar N(pai)-phosphotransferase | Salicin + Protein N-pros-phosphohistidine ⇌ Salicin-6P + Protein histidine | cytosol | 2.7.1.69 | cpf:CPF_0070 | -
rxn03482_c: Salicin 6-phosphate glucohydrolase | Salicin-6P + H2O ⇌ Saligenin + beta-D-Glucose 6-phosphate | cytosol | 3.2.1.86 | cpf:CPF_2609 or erb:A4V01_01055 | -
rxn33404_c: Glucokinase | beta-D-Glucose + ATP ⇌ beta-D-Glucose 6-phosphate + ADP + H+ | cytosol | 2.7.1.1, 2.7.1.2 | cbe:Cbei_4565 or upv:EJN92_03410 or cpe:CPE0081 or bce:BC0441 or myl:C3E77_01360 | -
rxn34220_c: Glucose-6-Phosphate Isomerase | D-glucose-6-phosphate ⇌ beta-D-Glucose 6-phosphate | cytosol | 5.1.3.15, 5.3.1.9 | cpe:CPE2267 or bcw:Q7M_741 | -
rxn33486_c: Glucose-6-Phosphate Isomerase | beta-D-Glucose 6-phosphate ⇌ D-fructose-6-phosphate | cytosol | 5.3.1.9 | cpe:CPE2267 or bcw:Q7M_741 | -
rxn03481_c: Arbutin 6-phosphate glucohydrolase | Arbutin-6P + H2O ⇌ Quinol + beta-D-Glucose 6-phosphate | cytosol | 3.2.1.86 | cpf:CPF_2609 or erb:A4V01_01055 | -
rxn06860_c: Protein-N(pai)-phosphohistidine:sugar N(pai)-phosphotransferase | Ursin + Protein N-pros-phosphohistidine ⇌ Arbutin-6P + Protein histidine | cytosol | 2.7.1.69 | cpf:CPF_0070 | -
rxn34185_c: Aldose 1-epimerase | D-Glucose ⇌ beta-D-Glucose | cytosol | 5.1.3.3 | cpr:CPR_1344 or synp:Syn7502_02178 | -
rxn33867_c: Phosphoglucomutase | Glucose-1-phosphate ⇌ D-glucose-6-phosphate | cytosol | 5.4.2.2, 5.4.2.5 | cpr:CPR_1841 or scou:SCORR_v1c07590 | -
rxn38034_c: ALCOHOL-DEHYDROG-RXN | Ethanol + NAD ⇌ NADH + H+ + Acetaldehyde | cytosol | 1.1.1.1, 1.1.1.71 | gao:A2G06_10135 or cpe:CPE2531 or cpr:CPR_0442 or sgp:SpiGrapes_1472 | -
rxn31362_c: Aldehyde Dehydrogenase, Putative (Aldh) | H2O + NAD + Acetaldehyde ⇌ NADH + Acetate + 2 H+ | cytosol | 1.2.1.3, 1.2.1.5 | cpf:CPF_2610 | -

Genes: cpe:CPE0086, cpe:CPE1350, cbe:Cbei_4565, upv:EJN92_03410, cpe:CPE0081, bce:BC0441, myl:C3E77_01360, cpr:CPR_1446, cpe:CPE0361, cpe:CPE1185, cpe:CPE2267, bcw:Q7M_741, dsd:GD606_04755, cpe:CPE1303, cpf:CPF_2609, erb:A4V01_01055, cpf:CPF_2318, cpe:CPE0103, cpf:CPF_2404, cpe:CPE1025, cpe:CPE0362, cpf:CPF_2610, cpr:CPR_1344, synp:Syn7502_02178, cpf:CPF_1505, cpe:CPE1302, cbz:Cbs_3168, cpe:CPE1301, cpf:CPF_0070, cpe:CPE2157, cpe:CPE2438, cpf:CPF_2748, cpe:CPE1304, cpr:CPR_1841, scou:SCORR_v1c07590, gao:A2G06_10135, cpe:CPE2531, cpr:CPR_0442, sgp:SpiGrapes_1472